Folate biosynthesis in Isoalcanivorax pacificus W11-5
Subsystem of KBase model GCF_000299335.2, a genome-scale metabolic model of Isoalcanivorax pacificus W11-5. It holds 13 reactions and 12 genes.
The model file names no subsystems; reactions are grouped by the subsystem or pathway that their identifiers have in BiGG, VMH, KEGG or MetaCyc, so a group may be only a fragment of its pathway.

1. chorismate:L-glutamine aminotransferase, EC 2.6.1.85
   L-Glutamine + Chorismate <=> L-Glutamate + ADC  (cytosol)
   Genes: S7S_RS14245 or S7S_RS14245 or S7S_RS09660

2. 7,8-dihydropteroate:L-glutamate ligase (ADP-forming), EC 6.3.2.12, 6.3.2.17
   ATP + L-Glutamate + Dihydropteroate => ADP + Phosphate + H+ + Dihydrofolate  (cytosol)
   Genes: S7S_RS08285

3. Tetrahydrofolate:L-glutamate gamma-ligase (ADP-forming), EC 6.3.2.17
   ATP + L-Glutamate + Tetrahydrofolate => ADP + Phosphate + H+ + THF-L-glutamate  (cytosol)
   Genes: S7S_RS08285

4. 4-amino-4-deoxychorismate pyruvate-lyase, EC 4.1.3.38
   ADC => Pyruvate + H+ + ABEE  (cytosol)
   Genes: S7S_RS08480

5. 2-amino-4-hydroxy-6-hydroxymethyl-7,8-dihydropteridine-diphosphate:4-aminobenzoate 2-amino-4-hydroxydihydropteridine-6-methenyltransferase, EC 2.5.1.15
   ABEE + 2-Amino-4-hydroxy-6-hydroxymethyl-7-8-dihydropteridinediphosphate => PPi + H+ + Dihydropteroate  (cytosol)
   Genes: S7S_RS16610

6. 2-amino-4-hydroxy-6-hydroxymethyl-7,8-dihydropteridine:4-aminobenzoate 2-amino-4-hydroxydihydropteridine-6-methenyltransferase, EC 2.5.1.15
   ABEE + 6-hydroxymethyl dihydropterin <=> H2O + Dihydropteroate  (cytosol)
   Genes: S7S_RS16610

7. GTP 8,9-hydrolase, EC 3.5.4.16
   H2O + GTP => Formamidopyrimidine nucleoside triphosphate  (cytosol)
   Genes: S7S_RS11025 or S7S_RS15480

8. formamidopyrimidine nucleoside triphosphate amidohydrolase, EC 3.5.4.16
   H2O + Formamidopyrimidine nucleoside triphosphate <=> Formate + H+ + 2,5-Diaminopyrimidine nucleoside triphosphate  (cytosol)
   Genes: S7S_RS11025 or S7S_RS15480

9. 2,5-Diaminopyrimidine nucleoside triphosphate mutase, EC 3.5.4.16
   2,5-Diaminopyrimidine nucleoside triphosphate <=> 2,5-Diamino-6-(5'-triphosphoryl-3',4'-trihydroxy-2'-oxopentyl)- amino-4-oxopyrimidine  (cytosol)
   Genes: S7S_RS11025 or S7S_RS15480

10. 2-Amino-4-hydroxy-6-(erythro-1,2,3-trihydroxypropyl) dihydropteridine triphosphate hydrolase, EC 3.5.4.16
   2,5-Diamino-6-(5'-triphosphoryl-3',4'-trihydroxy-2'-oxopentyl)- amino-4-oxopyrimidine => H2O + 7,8-Dihydroneopterin 3'-triphosphate  (cytosol)
   Genes: S7S_RS11025 or S7S_RS15480

11. 2-Amino-4-hydroxy-6-(erythro-1,2,3-trihydroxypropyl) dihydropteridine triphosphate phosphohydrolase (alkaline optimum), EC 3.1.3.1
   3 H2O + 7,8-Dihydroneopterin 3'-triphosphate => 3 Phosphate + 3 H+ + Dihydroneopterin  (cytosol)
   Genes: S7S_RS07805 and S7S_RS12995

12. 2-amino-4-hydroxy-6-(D-erythro-1,2,3-trihydroxypropyl)-7,8-dihydropteridine glycolaldehyde-lyase, EC 4.1.2.25
   Dihydroneopterin <=> Glycolaldehyde + 6-hydroxymethyl dihydropterin  (cytosol)
   Genes: S7S_RS15075

13. ATP:2-amino-4-hydroxy-6-hydroxymethyl-7,8-dihydropteridine 6'-pyrophosphotransferase, EC 2.7.6.3
   ATP + 6-hydroxymethyl dihydropterin <=> AMP + H+ + 2-Amino-4-hydroxy-6-hydroxymethyl-7-8-dihydropteridinediphosphate  (cytosol)
   Genes: S7S_RS15070 and S7S_RS16020

Genes: S7S_RS16610, S7S_RS15075, S7S_RS11025, S7S_RS15480, S7S_RS15070, S7S_RS16020, S7S_RS07805, S7S_RS12995, S7S_RS08480, S7S_RS14245, S7S_RS09660, S7S_RS08285